One subsystem of Path2Models BMID000000140787, a genome-scale metabolic model of Dyadobacter fermentans (strain ATCC 700827 / DSM 18053 / NS114): 19 reactions and 23 genes.
The model assigns no subsystems; reactions are grouped by the KEGG pathway of their KEGG reaction, so a group may be only a fragment of its pathway. Arrows are two-way because the pipeline did not curate directions.

1. (S)-3-Hydroxybutanoyl-CoA:NAD+ oxidoreductase, EC 1.1.1.157, 1.1.1.211, 1.1.1.35
   H(+) + NADH(2-) + acetoacetyl-CoA(4-) <=> (S)-3-hydroxybutanoyl-CoA(4-) + NAD(+)  (intracellular)
   Genes: Dfer_3526 or Dfer_1891 or Dfer_5650
   KEGG R01975

2. (S)-3-Hydroxybutanoyl-CoA:NADP+ oxidoreductase, EC 1.1.1.157, 1.1.1.35
   H(+) + acetoacetyl-CoA(4-) + NADPH <=> (S)-3-hydroxybutanoyl-CoA(4-) + NADP(+)  (intracellular)
   Genes: Dfer_1891 or Dfer_5650 or Dfer_3526
   KEGG R01976

3. (S)-3-Hydroxybutanoyl-CoA hydro-lyase, EC 4.2.1.-, 4.2.1.116, 4.2.1.17, 4.2.1.55
   H2O + crotonoyl-CoA(4-) <=> (S)-3-hydroxybutanoyl-CoA(4-)  (intracellular)
   Genes: MetaCyc_GI24_4255_MONOMER or MetaCyc_GI24_4471_MONOMER
   KEGG R03026

4. Succinate-semialdehyde:NADP+ oxidoreductase, EC 1.2.1.16, 1.2.1.79
   2 H(+) + succinate(2-) + NADPH <=> 4-oxobutanoate + H2O + NADP(+)  (intracellular)
   KEGG R00714

5. R03545, EC 1.1.1.-
   H(+) + butanal + NADPH <=> butan-1-ol + NADP(+)  (intracellular)
   KEGG R03545

6. butanal:NADP+ oxidoreductase (CoA-acylating), EC 1.2.1.10, 1.2.1.57
   H(+) + butanoyl-CoA + NADPH <=> butanal + CoA + NADP(+)  (intracellular)
   KEGG R01173

7. 4-aminobutanoate:2-oxoglutarate aminotransferase, EC 2.6.1.19
   4-oxobutanoate + L-glutamate <=> 4-aminobutanoate + 2-oxoglutarate  (intracellular)
   Genes: Dfer_3092 or MetaCyc_GI24_3101_MONOMER
   KEGG R01648

8. 4-aminobutyrate transaminase (pyruvate dependent), EC 2.6.1.-, 2.6.1.96
   4-oxobutanoate + L-alanine zwitterion <=> 4-aminobutanoate + pyruvate  (intracellular)
   Genes: Dfer_3092
   KEGG R10178

9. pyruvate:pyruvate acetaldehydetransferase (decarboxylating), EC 2.2.1.6, 4.1.3.18
   H(+) + 2 pyruvate <=> CO(2) + 2-acetyllactate  (intracellular)
   Genes: Dfer_3680 or Dfer_3681 or MetaCyc_GI24_3700_MONOMER or MetaCyc_GI24_3701_MONOMER
   KEGG R00006, R00226

10. 2-Acetolactate carboxy-lyase, EC 4.1.1.5
   H(+) + 2-acetyllactate <=> CO(2) + (R)-acetoin  (intracellular)
   Genes: Dfer_1956 or MetaCyc_GI24_1963_MONOMER
   KEGG R02947, R02948

11. pyruvate:ferredoxin 2-oxidoreductase (CoA-acetylating), EC 1.2.7.-, 1.2.7.1
   H(+) + CO(2) + reduced ferredoxin + acetyl-CoA(4-) <=> CoA + oxidized ferredoxin + pyruvate  (intracellular)
   Genes: Dfer_3509 or Dfer_3887 or Dfer_3995 or Dfer_5625
   KEGG R01196

12. Acetyl-CoA:formate C-acetyltransferase, EC 1.97.1.4, 2.3.1.54
   CoA + pyruvate <=> acetyl-CoA(4-) + formate  (intracellular)
   Genes: Dfer_3509 or Dfer_3887 or Dfer_3995 or Dfer_5625
   KEGG R00212

13. Acetyl-CoA:acetyl-CoA C-acetyltransferase, EC 2.3.1.16, 2.3.1.9
   CoA + acetoacetyl-CoA(4-) <=> 2 acetyl-CoA(4-)  (intracellular)
   Genes: Dfer_2430
   KEGG R00238

14. (S)-3-hydroxy-3-methylglutaryl-CoA acetoacetate-lyase (acetyl-CoA-forming), EC 4.1.3.4
   acetoacetate + acetyl-CoA(4-) <=> (3S)-3-hydroxy-3-methylglutaryl-CoA(5-)  (intracellular)
   Genes: Dfer_4398
   KEGG R01360

15. Butanoyl-CoA:acetate CoA-transferase, EC 2.8.3.8
   acetyl-CoA(4-) + butyrate <=> butanoyl-CoA + acetate  (intracellular)
   KEGG R01179

16. Succinate-semialdehyde:NAD+ oxidoreductase, EC 1.2.1.16, 1.2.1.24
   2 H(+) + NADH(2-) + succinate(2-) <=> 4-oxobutanoate + H2O + NAD(+)  (intracellular)
   KEGG R00713

17. Acetoacetate:CoA ligase (AMP-forming), EC 6.2.1.16
   diphosphate(3-) + acetoacetyl-CoA(4-) + AMP <=> CoA + acetoacetate + ATP  (intracellular)
   Genes: Dfer_3920
   KEGG R01357

18. Succinate:ubiquinone oxidoreductase, EC 1.3.5.1
   succinate(2-) + Ubiquinone <=> Ubiquinol + fumarate(2-)  (intracellular)
   Genes: Dfer_3969 or Dfer_3970 or Dfer_3971
   KEGG R02164

19. (3R)-3-Hydroxybutanoyl-CoA hydro-lyase, EC 1.1.1.36, 4.2.1.55
   H2O + crotonoyl-CoA(4-) <=> (R)-3-hydroxybutanoyl-CoA(4-)  (intracellular)
   KEGG R03027

Subsystem: Butanoate metabolism